Path2Models BMID000000142744: Pyruvate metabolism
Organism: Mesotoga prima MesG1.Ag.4.2
26 reactions and 29 genes.
The model assigns no subsystems; reactions are grouped by the KEGG pathway of their KEGG reaction, so a group may be only a fragment of its pathway. Arrows are two-way because the pipeline did not curate directions.

reaction | equation | compartment | EC | gene rule | PMID
(S)-malate hydro-lyase (fumarate-forming) | H2O + fumarate(2-) <-> (S)-malate | intracellular | 4.2.1.2 | THEBA_RS06930 [Theba_1370] or THEBA_RS06935 [Theba_1371] | -
(S)-malate:NAD+ oxidoreductase (decarboxylating) | NAD(+) + (S)-malate <-> NADH(2-) + CO(2) + pyruvate | intracellular | 1.1.1.38, 1.1.1.39, 1.1.1.40, 4.1.1.3 | THEBA_RS06940 [Theba_1372] | -
ATP:oxaloacetate carboxy-lyase (transphosphorylating;phosphoenolpyruvate-forming) | CO(2) + ADP + phosphoenolpyruvate <-> ATP + oxaloacetate | intracellular | 4.1.1.49 | THEBA_RS10250 [Theba_2051] | -
oxaloacetate carboxy-lyase (pyruvate-forming) | H(+) + oxaloacetate <-> CO(2) + pyruvate | intracellular | 1.1.1.38, 1.1.1.40, 4.1.1.-, 4.1.1.3 | THEBA_RS02520 [Theba_0477] or THEBA_RS07460 [Theba_1475] or THEBA_RS10225 [Theba_2046] | -
pyruvate:ferredoxin 2-oxidoreductase (CoA-acetylating) | H(+) + CO(2) + reduced ferredoxin + acetyl-CoA(4-) <-> CoA + oxidized ferredoxin + pyruvate | intracellular | 1.2.7.-, 1.2.7.1 | lpdA [Theba_0608] or nifJ [Theba_1954] | -
(S)-Lactate:NAD+ oxidoreductase | H(+) + NADH(2-) + pyruvate <-> (S)-lactate + NAD(+) | intracellular | 1.1.1.27 | THEBA_RS06835 [Theba_1352] | -
(S)-Lactate:ferricytochrome-c 2-oxidoreductase | 2 H(+) + pyruvate + 2 ferrocytochrome c <-> (S)-lactate + 2 ferricytochrome c | intracellular | 1.1.2.3 | THEBA_RS06835 [Theba_1352] | -
(S)-Lactate:oxaloacetate oxidoreductase | pyruvate + (S)-malate <-> (S)-lactate + oxaloacetate | intracellular | 1.1.99.7 | THEBA_RS06835 [Theba_1352] | -
phosphate:oxaloacetate carboxy-lyase (adding phosphate;phosphoenolpyruvate-forming) | H(+) + oxaloacetate + phosphate <-> CO(2) + H2O + phosphoenolpyruvate | intracellular | 4.1.1.31 | THEBA_RS10250 [Theba_2051] | -
GTP:oxaloacetate carboxy-lyase (adding GTP;phosphoenolpyruvate-forming) | H(+) + oxaloacetate + GTP <-> CO(2) + GDP(2-) + phosphoenolpyruvate | intracellular | 4.1.1.32 | THEBA_RS10250 [Theba_2051] | -
ITP:oxaloacetate carboxy-lyase (adding ITP; phosphoenolpyruvate-forming) | H(+) + CO(2) + phosphoenolpyruvate + IDP <-> ITP(3-) + oxaloacetate | intracellular | 4.1.1.32, 4.1.1.49 | THEBA_RS10250 [Theba_2051] | -
Pyruvate:carbon-dioxide ligase (ADP-forming) | pyruvate + ATP + bicarbonate <-> H(+) + oxaloacetate + ADP + phosphate | intracellular | 6.4.1.1 | THEBA_RS02520 [Theba_0477] or THEBA_RS07460 [Theba_1475] or THEBA_RS10225 [Theba_2046] | -
pyruvate:thiamin diphosphate acetaldehydetransferase (decarboxylating) | H(+) + H(+) + pyruvate + Thiamine diphosphate <-> CO(2) + 2-Hydroxyethyl-ThPP | intracellular | 1.2.4.1, 2.2.1.6, 4.1.1.1 | lpdA [Theba_0608] | -
R03270 | H(+) + [Dihydrolipoyllysine-residue acetyltransferase] S-acetyldihydrolipoyllysine + Thiamine diphosphate <-> 2-Hydroxyethyl-ThPP + Enzyme N6-(lipoyl)lysine | intracellular | 1.2.4.1 | lpdA [Theba_0608] | -
enzyme N6-(dihydrolipoyl)lysine:NAD+ oxidoreductase | H(+) + NADH(2-) + Enzyme N6-(lipoyl)lysine <-> dihydrolipoylprotein + NAD(+) | intracellular | 1.8.1.4 | lpdA [Theba_0608] or THEBA_RS02525 [Theba_0478] or THEBA_RS02530 [Theba_0479] or THEBA_RS04305 [Theba_0839] or THEBA_RS04310 [Theba_0840] or THEBA_RS05475 [Theba_1075] or THEBA_RS05480 [Theba_1076] or THEBA_RS06970 [Theba_1378] or THEBA_RS06975 [Theba_1379] or THEBA_RS06980 [Theba_1380] or THEBA_RS06985 [Theba_1381] | -
acetyl-CoA:enzyme N6-(dihydrolipoyl)lysine S-acetyltransferase | dihydrolipoylprotein + acetyl-CoA(4-) <-> CoA + [Dihydrolipoyllysine-residue acetyltransferase] S-acetyldihydrolipoyllysine | intracellular | 2.3.1.12 | lpdA [Theba_0608] | -
ATP:pyruvate 2-O-phosphotransferase | pyruvate + ATP <-> H(+) + ADP + phosphoenolpyruvate | intracellular | 2.7.1.40 | THEBA_RS09240 [Theba_1839] or pyk [Theba_2217] or ndk [Theba_1336] | -
ATP:pyruvate,phosphate phosphotransferase | pyruvate + ATP + phosphate <-> H(+) + diphosphate(3-) + AMP + phosphoenolpyruvate | intracellular | 2.7.9.1 | ppdK [Theba_0476] | -
NTP:pyruvate O2-phosphotransferase | pyruvate + ribonucleoside triphosphate <-> ribonucleoside diphosphate + phosphoenolpyruvate | intracellular | 2.7.1.40 | THEBA_RS09240 [Theba_1839] or pyk [Theba_2217] | -
ATP:pyruvate,water phosphotransferase | H2O + pyruvate + ATP <-> 2 H(+) + AMP + phosphoenolpyruvate + phosphate | intracellular | 2.7.9.2 | THEBA_RS09240 [Theba_1839] or pyk [Theba_2217] | -
diphosphate:acetate phosphotransferase | acetyl phosphate(2-) + phosphate <-> diphosphate(3-) + acetate | intracellular | 2.7.2.12 | THEBA_RS02280 [Theba_0428] | -
ATP:acetate phosphotransferase | acetyl phosphate(2-) + ADP <-> acetate + ATP | intracellular | 2.7.2.1, 2.7.2.15 | THEBA_RS02280 [Theba_0428] | -
Acetyl phosphate phosphohydrolase | H2O + acetyl phosphate(2-) <-> H(+) + acetate + phosphate | intracellular | 3.6.1.7 | THEBA_RS07770 [Theba_1538] or THEBA_RS12010 [Theba_2413] | -
Acetyl-CoA:formate C-acetyltransferase | CoA + pyruvate <-> acetyl-CoA(4-) + formate | intracellular | 1.97.1.4, 2.3.1.54 | lpdA [Theba_0608] | -
Acetyl-CoA:acetyl-CoA C-acetyltransferase | CoA + acetoacetyl-CoA(4-) <-> 2 acetyl-CoA(4-) | intracellular | 2.3.1.16, 2.3.1.9 | THEBA_RS07100 [Theba_1404] | -
acetyl-CoA:phosphate acetyltransferase | CoA + acetyl phosphate(2-) <-> acetyl-CoA(4-) + phosphate | intracellular | 2.3.1.8 | pduL [Theba_0782] | -